map00680 in an organism or community that the file does not name
Subsystem of Bacillota_E_sp_3 (MetabioinfomicsLab/Sanguineti_2025_code), a genome-scale metabolic model of an organism or community that the file does not name. It holds 10 reactions and 8 genes.

1. (S)-malate:NAD+ oxidoreductase (rxn00248_c0), EC 1.1.1.299
   NAD + L-Malate <=> H+ + NADH + Oxaloacetate  (cytosol)
   Genes: mca_mca_bin_173119_contig_95829_1366_197

2. (S)-Malate:NADP+ oxidoreductase (rxn00249_c0), EC 1.1.1.299
   NADP + L-Malate <=> H+ + NADPH + Oxaloacetate  (cytosol)
   Genes: mca_mca_bin_173119_contig_95829_1366_197

3. Glycolate:NAD+ oxidoreductase (rxn00512_c0), EC 1.1.1.29
   NAD + Glycolate => H+ + NADH + Glyoxalate  (cytosol)
   Genes: mca_mca_bin_173119_contig_162778_903_1

4. D-Glycerate:NAD+ 2-oxidoreductase (rxn01011_c0), EC 1.1.1.29
   NAD + Glycerate <=> H+ + NADH + Hydroxypyruvate  (cytosol)
   Genes: mca_mca_bin_173119_contig_162778_903_1

5. D-xylulose-5-phosphate:thiamin diphosphate glycolaldehydetransferase (rxn04676_c0), EC 2.2.1.1
   D-Xylulose5-phosphate + TPP <=> Glyceraldehyde3-phosphate + 2-(1,2-Dihydroxyethyl)-TPP  (cytosol)
   Genes: mca_mca_bin_173119_contig_31152_7595_6822 and mca_mca_bin_173119_contig_31152_6740_5748

6. 5,10-Methylenetetrahydrofolate:glycine hydroxymethyltransferase (rxn00692_c0), EC 2.1.2.1
   H2O + Glycine + 5-10-Methylenetetrahydrofolate <=> L-Serine + Tetrahydrofolate  (cytosol)
   Genes: mca_mca_bin_173119_contig_4114_5_937

7. 5,10-methylenetetrahydromethanopterin:glycine hydroxymethyltransferase (rxn15964_c0), EC 2.1.2.1
   L-Serine + H4MPT => H2O + Glycine + 5,10-Methylenetetrahydromethanopterin  (cytosol)
   Genes: mca_mca_bin_173119_contig_4114_5_937 Closed in the default model.

8. pyruvate ferredoxin oxidoreductase (rxn05938_c0), EC 1.2.7.1, 1.2.7.2
   H+ + CO2 + Acetyl-CoA + 2 Reducedferredoxin <=> Pyruvate + CoA + 2 Oxidizedferredoxin  (cytosol)
   Genes: mca_mca_bin_173119_contig_39349_419_1300 and mca_mca_bin_173119_contig_57835_931_1710

9. PDH2 (rxn10951_c0), EC 1.2.7.1, 1.2.7.2
   2 H+ + Pyruvate + CoA + FMN => CO2 + Acetyl-CoA + FMNH2  (cytosol)
   Genes: mca_mca_bin_173119_contig_39349_419_1300 and mca_mca_bin_173119_contig_57835_931_1710

10. 2-oxobutanoate:ferredoxin 2-oxidoreductase (CoA-propionylating) (rxn05940_c0), EC 1.2.7.7
   CoA + 2-Oxobutyrate + 2 Oxidizedferredoxin => H+ + CO2 + Propionyl-CoA + 2 Reducedferredoxin  (cytosol)
   Genes: (mca_mca_bin_173119_contig_35183_1102_59 or mca_mca_bin_173119_contig_57835_931_1710) and mca_mca_bin_173119_contig_39349_419_1300

Genes: mca_mca_bin_173119_contig_95829_1366_197, mca_mca_bin_173119_contig_162778_903_1, mca_mca_bin_173119_contig_4114_5_937, mca_mca_bin_173119_contig_31152_7595_6822, mca_mca_bin_173119_contig_31152_6740_5748, mca_mca_bin_173119_contig_39349_419_1300, mca_mca_bin_173119_contig_57835_931_1710, mca_mca_bin_173119_contig_35183_1102_59